Benzoate degradation in an organism or community that the file does not name
Subsystem of gapfilled_cpd11462_c0 (C-CoMP-STC/GEM-mit1002), a genome-scale metabolic model of an organism or community that the file does not name. It holds 8 reactions and 6 genes.
The model file names no subsystems; reactions are grouped by the subsystem or pathway that their identifiers have in BiGG, VMH, KEGG or MetaCyc, so a group may be only a fragment of its pathway.

1. 2-hydroxymuconate-semialdehyde formylhydrolase (rxn01896_c0), EC 3.7.1.9
   Formate + H+ + Oxopent-4-enoate <=> H2O + 2-Hydroxymuconic semialdehyde  (cytosol)
   Genes: 2015

2. 4-Carboxymethylbut-3-en-4-olide enol-lactonohydrolase (rxn02144_c0), EC 3.1.1.24
   H2O + 3-oxoadipate-enol-lactone => H+ + 3-Oxoadipate  (cytosol)
   Genes: 3757 or 231

3. Succinyl-CoA:3-oxoadipate CoA-transferase (rxn02143_c0), EC 2.8.3.6
   5 H+ + Succinyl-CoA + 3-Oxoadipate <=> Succinate + 3-Oxoadipyl-CoA  (cytosol)
   Genes: 1921 or 1922

4. benzoate 1,2-dioxygenase (rxn03897_c0), EC 1.14.12.10
   NADH + O2 + H+ + Benzoate => NAD + cis-1,2-dihydroxybenzoate  (cytosol)

5. (1R,6S)-1,6-dihydroxycyclohexa-2,4-diene-1-carboxylate:NAD+ oxidoreductase (decarboxylating) (rxn00584_c0), EC 1.3.1.25
   NAD + cis-1,2-dihydroxybenzoate => NADH + CO2 + Catechol  (cytosol)

6. Catechol:oxygen 2,3-oxidoreductase(decyclizing) (rxn00587_c0), EC 1.13.11.2
   O2 + Catechol => H+ + 2-Hydroxymuconic semialdehyde  (cytosol)
   Genes: 2013

7. Catechol:oxygen 1,2-oxidoreductase(decyclizing) (rxn00588_c0), EC 1.13.11.1
   O2 + Catechol => 2 H+ + cis,cis-Muconate  (cytosol)

8. Glutaconyl-1-CoA carboxy-lyase (rxn02169_c0), EC 4.1.1.70, 7.2.4.e
   H+ + Glutaconyl-1-CoA => CO2 + Crotonyl-CoA  (cytosol)

Genes: 2013, 1921, 1922, 2015, 3757, 231